Degradation of flavonoids - Rhodothermus marinus SG0.5JP17-172
KEGG pathway rmg00946
Organism: Rhodothermus marinus SG0.5JP17-172 (Prokaryotes > Bacteria > Rhodothermota > Rhodothermus)
Derived from the reference map by orthology, which does not show that the pathway is active here.
Class: Metabolism > Biosynthesis of other secondary metabolites

## Reactions
- Daidzin => Daidzein. Daidzin + H2O <=> Daidzein + beta-D-Glucose (R13051, EC 3.2.1.21). Catalysed by beta-glucosidase: Rhom172_0540, Rhom172_1025, Rhom172_1026, Rhom172_2630.
- Genistin => Genistein. Genistin + H2O <=> Genistein + beta-D-Glucose (R13052, EC 3.2.1.21). Catalysed by beta-glucosidase: Rhom172_0540, Rhom172_1025, Rhom172_1026, Rhom172_2630.
- Isoquercitrin => Quercetin. Isoquercitrin + H2O <=> Quercetin + beta-D-Glucose (R13065, EC 3.2.1.21). Catalysed by beta-glucosidase: Rhom172_0540, Rhom172_1025, Rhom172_1026, Rhom172_2630.
- Naringenin 7-O-beta-D-glucoside => Naringenin. Naringenin 7-O-beta-D-glucoside + H2O <=> Naringenin + beta-D-Glucose (R13081, EC 3.2.1.21). Catalysed by beta-glucosidase: Rhom172_0540, Rhom172_1025, Rhom172_1026, Rhom172_2630.
